Model Exported from COBRA Toolbox (emilpaulitz/PCM): Aminoacyl-tRNA biosynthesis
Organism: an organism or community that the file does not name
20 reactions and 13 genes.

1. L-alanine:tRNA(Ala) ligase (AMP-forming) (R03038), EC 6.1.1.7
   Adenosine 5-triphosphate + L-Alanine + tRNA(Ala) → Diphosphate, Pyrophosphate + Adenosine 5-monophosphate + L-Alanyl-tRNA  (chloroplast)
   Note: Imported from aragem model, gpr from Uniprot

2. L-Cysteine:tRNA(Cys) ligase (AMP-forming) (R03650), EC 6.1.1.16
   Adenosine 5-triphosphate + Cysteine + tRNA(Cys) ⇌ Diphosphate, Pyrophosphate + Adenosine 5-monophosphate + L-Cysteinyl-tRNA(Cys)  (chloroplast)
   Genes: EZV62_013563

3. L-Methionine:tRNAMet ligase (AMP-forming) (R03659), EC 6.1.1.10
   Adenosine 5-triphosphate + L-Methionine + tRNA(Met) ⇌ Diphosphate, Pyrophosphate + Adenosine 5-monophosphate + L-Methionyl-tRNA  (chloroplast)
   Genes: EZV62_025625

4. L-Isoleucine:tRNA(Ile) ligase (AMP-forming) (R03656), EC 6.1.1.5
   Adenosine 5-triphosphate + L-Isoleucine + tRNA(Ile) ⇌ Diphosphate, Pyrophosphate + Adenosine 5-monophosphate + L-Isoleucyl-tRNA(Ile)  (chloroplast)
   Genes: EZV62_000314

5. L-Valine:tRNAVal ligase (AMP-forming) (R03665), EC 6.1.1.9
   Adenosine 5-triphosphate + L-Valine + tRNA(Val) ⇌ Diphosphate, Pyrophosphate + Adenosine 5-monophosphate + L-Valyl-tRNA(Val)  (chloroplast)

6. L-Tryptophan -tRNA(Trp) ligase (AMP-forming) (R03664), EC 6.1.1.2
   Adenosine 5-triphosphate + L-Tryptophan + tRNA(Trp) ⇌ Diphosphate, Pyrophosphate + Adenosine 5-monophosphate + L-Tryptophanyl-tRNA(Trp)  (chloroplast)
   Genes: EZV62_013340

7. L-glutamine:tRNA(Gln) ligase (AMP-forming) (R03652), EC 6.1.1.18
   Adenosine 5-triphosphate + Glutamine + tRNA(Gln) ⇌ Diphosphate, Pyrophosphate + Adenosine 5-monophosphate + Glutaminyl-tRNA  (chloroplast)

8. L-histidine:tRNA(His) ligase (AMP-forming) (R03655), EC 6.1.1.21
   Adenosine 5-triphosphate + L-Histidine + tRNA(His) ⇌ Diphosphate, Pyrophosphate + Adenosine 5-monophosphate + L-Histidyl-tRNA(His)  (chloroplast)

9. L-leucine:tRNA(Leu) ligase (AMP-forming) (R03657), EC 6.1.1.4
   Adenosine 5-triphosphate + L-Leucine + tRNA(Leu) ⇌ Diphosphate, Pyrophosphate + Adenosine 5-monophosphate + L-Leucyl-tRNA  (chloroplast)

10. L-phenylalanine:tRNA(Ala) ligase (AMP-forming) (R03660), EC 6.1.1.20
   Adenosine 5-triphosphate + Phenylalanine + tRNA(Phe) ⇌ Diphosphate, Pyrophosphate + Adenosine 5-monophosphate + L-Phenylalanyl-tRNA(Phe)  (chloroplast)

11. L-threonine:tRNA(Thr) ligase (AMP-forming) (R03663), EC 6.1.1.3
   Adenosine 5-triphosphate + L-Threonine + tRNA(Thr) ⇌ Diphosphate, Pyrophosphate + Adenosine 5-monophosphate + L-Threonyl-tRNA(Thr)  (chloroplast)

12. Glu-tRNA(Gln):L-glutamine amido-ligase (ADP-forming) (R03905), EC 6.3.5.7
   Adenosine 5-diphosphate + Orthophosphate + Glutamate + 2 H+, proton + Glutaminyl-tRNA → H2O, water + Adenosine 5-triphosphate + Glutamine + L-Glutamyl-tRNA(Gln)  (chloroplast)
   Genes: EZV62_020980
   Note: Evidence and GPR from Uniprot or BRENDA

13. L-arginine:tRNA(Arg) ligase (AMP-forming) (R03646), EC 6.1.1.19
   Adenosine 5-triphosphate + L-Arginine + tRNA(Arg) → Diphosphate, Pyrophosphate + Adenosine 5-monophosphate + L-Arginyl-tRNA(Arg)  (chloroplast)
   Note: Imported from aragem model, gpr from Uniprot

14. glycine:tRNA(Gly) ligase (AMP-forming) (R03654), EC 6.1.1.14
   Adenosine 5-triphosphate + Glycine + tRNA(Gly) → Diphosphate, Pyrophosphate + Adenosine 5-monophosphate + Glycyl-tRNA(Gly)  (chloroplast)
   Genes: EZV62_009500
   Note: Imported from aragem model, gpr from Uniprot

15. L-serine:tRNA(Ser) ligase (AMP-forming) (R03662), EC 6.1.1.11
   Adenosine 5-triphosphate + Serine + tRNA(Ser) → Diphosphate, Pyrophosphate + Adenosine 5-monophosphate + L-Seryl-tRNA(Ser)  (chloroplast)
   Genes: EZV62_021916
   Note: Imported from aragem model, gpr from Uniprot

16. L-lysine:tRNALys ligase (AMP-forming) (R03658), EC 6.1.1.6
   Adenosine 5-triphosphate + Lysine + tRNA(Lys) → Diphosphate, Pyrophosphate + Adenosine 5-monophosphate + L-Lysyl-tRNA  (chloroplast)
   Genes: lcl_VAHF01000001.1_prot_TXG73064.1_1643
   Note: Imported from aragem model, gpr from Uniprot

17. L-asparagine:tRNA(Asn) ligase (AMP-forming) (R03648), EC 6.1.1.22
   Adenosine 5-triphosphate + L-Asparagine + tRNA(Asn) → Diphosphate, Pyrophosphate + Adenosine 5-monophosphate + L-Asparaginyl-tRNA(Asn)  (chloroplast)
   Genes: EZV62_027274
   Note: Imported from aragem model, gpr from Uniprot

18. L-aspartate:tRNA(Asp) ligase (AMP-forming) (R05577), EC 6.1.1.12, 6.1.1.23
   Adenosine 5-triphosphate + Aspartate + tRNA(Asp) → Diphosphate, Pyrophosphate + Adenosine 5-monophosphate + L-Aspartyl-tRNA(Asp)  (chloroplast)
   Note: Imported from aragem model, gpr from Uniprot

19. L-tyrosine:tRNA(Tyr) ligase (AMP-forming) (R02918), EC 6.1.1.1
   Adenosine 5-triphosphate + L-Tyrosine + tRNA(Tyr) → Diphosphate, Pyrophosphate + Adenosine 5-monophosphate + L-Tyrosyl-tRNA(Tyr)  (chloroplast)
   Genes: EZV62_020243
   Note: Imported from aragem model, gpr from Uniprot

20. L-proline:tRNA(Pro) ligase (AMP-forming) (R03661), EC 6.1.1.15
   Adenosine 5-triphosphate + L-Proline + tRNA(Pro) → Diphosphate, Pyrophosphate + Adenosine 5-monophosphate + L-Prolyl-tRNA(Pro)  (chloroplast)
   Genes: EZV62_005927 or EZV62_020740 or lcl_VAHF01000002.1_prot_TXG70992.1_2849
   Note: Imported from aragem model, gpr from Uniprot

Genes: EZV62_013563, EZV62_009500, EZV62_021916, lcl_VAHF01000001.1_prot_TXG73064.1_1643, EZV62_025625, EZV62_027274, EZV62_000314, EZV62_020243, EZV62_013340, EZV62_005927, EZV62_020740, lcl_VAHF01000002.1_prot_TXG70992.1_2849, EZV62_020980